A KEGG organism pathway
Organism: Vibrio sp. J383 (Prokaryotes > Bacteria > other Gammaproteobacteria > Vibrio)
The steps and any description are KEGG's general ones. This genome's genes are matched to them by orthology.
Only part of this genome's gene assignments is listed here.

[Genes]
  rplJ (M4S28_00380): large subunit ribosomal protein L10 [K02864]
  rplK (M4S28_00390): large subunit ribosomal protein L11 [K02867]
  rplN (M4S28_16040): large subunit ribosomal protein L14 [K02874]
  rplO (M4S28_15995): large subunit ribosomal protein L15 [K02876]
  rplP (M4S28_16055): large subunit ribosomal protein L16 [K02878]
  rplR (M4S28_16010): large subunit ribosomal protein L18 [K02881]
  rplT (M4S28_11060): large subunit ribosomal protein L20 [K02887]
  rplU (M4S28_03090): large subunit ribosomal protein L21 [K02888]
  rplW (M4S28_16080): large subunit ribosomal protein L23 [K02892]
  rplX (M4S28_16035): large subunit ribosomal protein L24 [K02895]
  rplY (M4S28_07310): large subunit ribosomal protein L25 [K02897]
  rpmA (M4S28_03095): large subunit ribosomal protein L27 [K02899]
  rpmB (M4S28_02110): large subunit ribosomal protein L28 [K02902]
  rpmC (M4S28_16050): large subunit ribosomal protein L29 [K02904]
  rplC (M4S28_16090): large subunit ribosomal protein L3 [K02906]
  rpmD (M4S28_16000): large subunit ribosomal protein L30 [K02907]
  rpmG (M4S28_02115): large subunit ribosomal protein L33 [K02913]
  rpmH (M4S28_01340): large subunit ribosomal protein L34 [K02914]
  ykgO (M4S28_13680): large subunit ribosomal protein L36 [K02919]
  rpmJ (M4S28_15985): large subunit ribosomal protein L36 [K02919]
  rplE (M4S28_16030): large subunit ribosomal protein L5 [K02931]
  rplL (M4S28_00375): large subunit ribosomal protein L7/L12 [K02935]
  rplI (M4S28_02690): large subunit ribosomal protein L9 [K02939]
  rpsA (M4S28_06510): small subunit ribosomal protein S1 [K02945]
  rpsN (M4S28_16025): small subunit ribosomal protein S14 [K02954]
  rpsP (M4S28_14750): small subunit ribosomal protein S16 [K02959]
  rpsQ (M4S28_16045): small subunit ribosomal protein S17 [K02961]
  rpsR (M4S28_02685): small subunit ribosomal protein S18 [K02963]
  rpsS (M4S28_16070): small subunit ribosomal protein S19 [K02965]
  rpsB (M4S28_13605): small subunit ribosomal protein S2 [K02967]
  rpsU (M4S28_03280): small subunit ribosomal protein S21 [K02970]
  rpsC (M4S28_16060): small subunit ribosomal protein S3 [K02982]
  rpsD (M4S28_15970): small subunit ribosomal protein S4 [K02986]
  rpsE (M4S28_16005): small subunit ribosomal protein S5 [K02988]
  rpsF (M4S28_02680): small subunit ribosomal protein S6 [K02990]
  rpsG (M4S28_16110): small subunit ribosomal protein S7 [K02992]
  rpsH (M4S28_16020): small subunit ribosomal protein S8 [K02994]
  rpsI (M4S28_03430): small subunit ribosomal protein S9 [K02996]

The pathway described above: Ribosome - Vibrio sp. J383
KEGG pathway viz03010
Class: Genetic Information Processing > Translation
